# De Novo Triacylglycerol Biosynthesis TG(16:1(9Z)/18:1(11Z)/22:1(13Z)) (SMP0074286, PW075302)

Organism: Bos taurus
Category: Metabolite Pathway / Metabolic
Propagated by homology from SMP0021338

## Description
A triglyceride (TG, triacylglycerol, TAG, or triacylglyceride) is an ester derived from glycerol and three fatty acids. Triglycerides are the main constituents of body fat in humans and other animals, as well as vegetable fat. They are also present in the blood to enable the bidirectional transference of adipose fat and blood glucose from the liver, and are a major component of human skin oils (Wikipedia). De novo biosynthesis of triglycerides is also known as the phosphatidic acid pathway, and it is mainly associated with the liver and adipose tissue. All membrane-localized enzymes are coloured dark green in the image. First, dihydroxyacetone phosphate (or glycerone phosphate) from glycolysis is used by the cytosolic enzyme glycerol-3-phosphate dehydrogenase [NAD(+)] to synthesize sn-glycerol 3-phosphate. Second, the mitochondrial outer membrane enzyme glycerol-3-phosphate acyltransferase esterifies an acyl-group to the sn-1 position of sn-glycerol 3-phosphate to form 1-acyl-sn-glycerol 3-phosphate (lysophosphatidic acid or LPA). The next three steps are localized to the endoplasmic reticulum membrane. The enzyme 1-acyl-sn-glycerol-3-phosphate acyltransferase converts LPA into phosphatidic acid (1,2-diacyl-sn-glycerol 3-phosphate) by esterifying an acyl-group to the sn-2 position of the glycerol backbone. Next, magnesium-dependent phosphatidate phosphatase catalyzes the conversion of phosphatidic acid into diacylglycerol. Last, the enzyme diacylglycerol O-acyltransferase synthesizes triacylglycerol from diacylglycerol and a fatty acyl-CoA.

## Reactions
1. NADH + Dihydroxyacetone phosphate + Hydrogen Ion => NAD + Glycerol 3-phosphate; catalysed by Glycerol-3-phosphate dehydrogenase [NAD(+)], cytoplasmic (GPD1)
2. Palmitoleyl-CoA + Glycerol 3-phosphate => Coenzyme A + LPA(16:1(9Z)/0:0); catalysed by Dihydroxyacetone phosphate acyltransferase (GNPAT)
3. Transport: LPA(16:1(9Z)/0:0) [Mitochondrial Outer Membrane] => LPA(16:1(9Z)/0:0) [Endoplasmic Reticulum Membrane]
4. LPA(16:1(9Z)/0:0) + cis-Vaccenoyl-CoA => Coenzyme A + PA(16:1(9Z)/18:1(11Z)); catalysed by 1-acyl-sn-glycerol-3-phosphate acyltransferase alpha (AGPAT1)
5. PA(16:1(9Z)/18:1(11Z)) + Water => DG(16:1(9Z)/18:1(11Z)/0:0) + Phosphate; catalysed by Lipin 1 (LPIN1)
6. DG(16:1(9Z)/18:1(11Z)/0:0) + Erucoyl-CoA => Coenzyme A + TG(16:1(9Z)/18:1(11Z)/22:1(13Z)); catalysed by Diacylglycerol O-acyltransferase 1 (DGAT1)

## Linked pathways
Glycolysis via Dihydroxyacetone phosphate

## Proteins
Glycerol-3-phosphate dehydrogenase [NAD(+)], cytoplasmic (GPD1, Q5EA88); Dihydroxyacetone phosphate acyltransferase (GNPAT, A4IF87); Lipin 1 (LPIN1, E1BPE8); Diacylglycerol O-acyltransferase 1 (DGAT1, Q8MK44); 1-acyl-sn-glycerol-3-phosphate acyltransferase alpha (AGPAT1, Q95JH2)

## Metabolites
Coenzyme A; DG(16:1(9Z)/18:1(11Z)/0:0); Dihydroxyacetone phosphate; Erucoyl-CoA; Glycerol 3-phosphate; Hydrogen Ion; LPA(16:1(9Z)/0:0); NAD; NADH; PA(16:1(9Z)/18:1(11Z)); Palmitoleyl-CoA; Phosphate; TG(16:1(9Z)/18:1(11Z)/22:1(13Z)); Water; cis-Vaccenoyl-CoA

## References
PMID 8944226, PMID 16305752, PMID 11860120, PMID 19393038, PMID 11827942, PMID 12077321